A KEGG organism pathway
Organism: Vibrio cholerae O1 El Tor MS6 (Prokaryotes > Bacteria > other Gammaproteobacteria > Vibrio)
The steps and any description are KEGG's general ones. This genome's genes are matched to them by orthology.

Reactions
- Acetaldehyde => Acetyl-CoA. Acetaldehyde + CoA + NAD+ <=> Acetyl-CoA + NADH + H+ (R00228, EC 1.2.1.10). Catalysed by acetaldehyde dehydrogenase / alcohol dehydrogenase: MS6_1795.
- 5-Carboxymethyl-2-hydroxymuconate <=> 5-Carboxy-2-oxohept-3-enedioate (R04379, EC 5.3.3.10). Catalysed by 5-carboxymethyl-2-hydroxymuconate isomerase: MS6_2385.
- Phenol => 4-Hydroxybenzoate. 4-Hydroxybenzoate <=> Phenol + CO2 (R01238, EC 4.1.1.61). Catalysed by flavin prenyltransferase: MS6_2265.
- 1-Hydroxymethylnaphthalene => 1-Naphthaldehyde. 1-Hydroxymethylnaphthalene + NAD+ <=> 1-Naphthaldehyde + NADH + H+ (R06917, EC 1.1.1.1). Catalysed by acetaldehyde dehydrogenase / alcohol dehydrogenase: MS6_1795.
- (2-Naphthyl)methanol => 2-Naphthaldehyde. (2-Naphthyl)methanol + NAD+ <=> 2-Naphthaldehyde + NADH + H+ (R06927, EC 1.1.1.1). Catalysed by acetaldehyde dehydrogenase / alcohol dehydrogenase: MS6_1795.

Name of this pathway: Degradation of aromatic compounds - Vibrio cholerae O1 El Tor MS6
KEGG pathway vcs01220
Class: Pathway map

Microorganisms are known to be capable of degrading diverse chemical substances including man-made chemicals in the environment that are mostly aromatic compounds. This diagram illustrates combination patterns of reaction modules for biodegradation of aromatic compounds, consisting of three main types of ring dihydroxylation modules, followed by meta- or ortho-cleavage modules, together with an optional preprocessing module for converting methyl group to carboxyl group on the aromatic ring.
